2'-deoxy-alpha-D-ribose 1-phosphate degradation in an organism or community that the file does not name
Subsystem of MGYG000318321.gff (ParkinsonLab/ChickenGIT_modeling), a genome-scale metabolic model of an organism or community that the file does not name. It holds 4 reactions and 3 genes.

1. acetaldehyde:NAD+ oxidoreductase (CoA-acetylating) (rxn00171_c0), EC 1.2.1.10
   NAD + CoA + Acetaldehyde ⇌ H+ + Acetyl-CoA + NADH  (cytosol)
   Genes: MGYG000318321_12_8713_6134

2. D-Ribose 1,5-phosphomutase (rxn00778_c0), EC 5.4.2.2, 2.7.5.1
   Ribose 1-phosphate ⇌ ribose-5-phosphate  (cytosol)
   Genes: MGYG000318321_4_19419_20987

3. butanal:NAD+ oxidoreductase (CoA-acylating) (rxn00869_c0), EC 1.2.1.57
   NAD + CoA + Butanal ⇌ H+ + NADH + Butyryl-CoA  (cytosol)
   Genes: MGYG000318321_12_8713_6143

4. D-Ribose 1,5-phosphomutase (rxn15115_c0), EC 5.4.2.2, 2.7.5.1
   Ribose 1-phosphate ⇌ alpha-D-Ribose 5-phosphate  (cytosol)
   Genes: MGYG000318321_4_19419_20987